EMBL GEMs Mitsuokella multacida DSM 20544: Glycine, serine, alanine, and threonine metabolism
Organism: Mitsuokella multacida DSM 20544
3 reactions and 2 genes.
The model file names no subsystems; reactions are grouped by the subsystem or pathway that their identifiers have in BiGG, VMH, KEGG or MetaCyc, so a group may be only a fragment of its pathway.

1. HSDx, EC 1.1.1.3
   L-Homoserine + NAD+ ⇌ L-Aspartate 4-semialdehyde + H+ + NADH  (cytosol)
   Genes: MITSMUL_RS01540 [WP_005839319_1]

2. L-allo-Threonine Aldolase (THRA2i), EC 4.1.2.5
   L-Allo-threonine → Acetaldehyde + Glycine  (cytosol)
   Genes: glyA [WP_040636477_1]

3. Threonine aldolase (THRAi), EC 4.1.2.5
   L-Threonine → Acetaldehyde + Glycine  (cytosol)
   Genes: glyA [WP_040636477_1]

Genes: MITSMUL_RS01540, glyA